De Novo Triacylglycerol Biosynthesis TG(i-22:0/i-20:0/i-16:0) (SMP0042355, PW043259)

Organism: Homo sapiens
Category: Metabolic

Steps
1. NADH + Dihydroxyacetone phosphate + Hydrogen Ion => NAD + Glycerol 3-phosphate; enzyme: Glycerol-3-phosphate dehydrogenase [NAD(+)], cytoplasmic (GPD1)
2. Isodocosanoyl-CoA + Glycerol 3-phosphate => Coenzyme A + LPA(i-22:0/0:0); enzyme: Glycerol-3-phosphate acyltransferase 1, mitochondrial (GPAM)
3. LPA(i-22:0/0:0) + Isoeicosanoyl-CoA => Coenzyme A + PA(i-22:0/i-20:0); enzyme: 1-acyl-sn-glycerol-3-phosphate acyltransferase alpha (AGPAT1)
4. Water + PA(i-22:0/i-20:0) => DG(i-22:0/i-20:0/0:0) + Phosphate; enzyme: Phosphatidate phosphatase LPIN1 (LPIN1)
5. DG(i-22:0/i-20:0/0:0) + Isohexadecanoyl-CoA => TG(i-22:0/i-20:0/i-16:0) + Coenzyme A; enzyme: Diacylglycerol O-acyltransferase 1 (DGAT1)

Linked pathways
Glycolysis via Dihydroxyacetone phosphate

Proteins
Glycerol-3-phosphate acyltransferase 1, mitochondrial (GPAM, Q9HCL2); Glycerol-3-phosphate dehydrogenase [NAD(+)], cytoplasmic (GPD1, P21695); 1-acyl-sn-glycerol-3-phosphate acyltransferase alpha (AGPAT1, Q99943); Diacylglycerol O-acyltransferase 1 (DGAT1, O75907); Phosphatidate phosphatase LPIN1 (LPIN1, Q14693)

Metabolites
Coenzyme A; DG(i-22:0/i-20:0/0:0); Dihydroxyacetone phosphate; Glycerol 3-phosphate; Hydrogen Ion; Isodocosanoyl-CoA; Isoeicosanoyl-CoA; Isohexadecanoyl-CoA; LPA(i-22:0/0:0); NAD; NADH; PA(i-22:0/i-20:0); Phosphate; TG(i-22:0/i-20:0/i-16:0); Water

Summary
A triglyceride (TG, triacylglycerol, TAG, or triacylglyceride) is an ester derived from glycerol and three fatty acids. Triglycerides are the main constituents of body fat in humans and other animals, as well as vegetable fat. They are also present in the blood to enable the bidirectional transference of adipose fat and blood glucose from the liver, and are a major component of human skin oils. (Wikipedia) De novo biosynthesis of triglycerides is also known as the phosphatidic acid pathway, and it is mainly associated with the liver and adipose tissue. All membrane-localized enzymes are coloured dark green in the image. First, dihydroxyacetone phosphate (or glycerone phosphate) from glycolysis is used by the cytosolic enzyme glycerol-3-phosphate dehydrogenase [NAD(+)] to synthesize sn-glycerol 3-phosphate. Second, the mitochondrial outer membrane enzyme glycerol-3-phosphate acyltransferase esterifies an acyl-group to the sn-1 position of sn-glycerol 3-phosphate to form 1-acyl-sn-glycerol 3-phosphate (lysophosphatidic acid or LPA). The next three steps are localized to the endoplasmic reticulum membrane. The enzyme 1-acyl-sn-glycerol-3-phosphate acyltransferase converts LPA into phosphatidic acid (1,2-diacyl-sn-glycerol 3-phosphate) by esterifying an acyl-group to the sn-2 position of the glycerol backbone. Next, magnesium-dependent phosphatidate phosphatase catalyzes the conversion of phosphatidic acid into diacylglycerol. Last, the enzyme diacylglycerol O-acyltransferase synthesizes triacylglycerol from diacylglycerol and a fatty acyl-CoA.

References
PMID 18238778, PMID 21873652, PMID 16214399, PMID 8944226, PMID 24549054, PMID 7772607, PMID 14702039, PMID 17974005